Glyoxylate and dicarboxylate metabolism in Salmonella enterica subsp enterica serovar Typhi str E98 3139
Subsystem of AGORA2 Salmonella enterica subsp enterica serovar Typhi str E98 3139, a genome-scale metabolic model of Salmonella enterica subsp enterica serovar Typhi str E98 3139, version 2.01. It holds 11 reactions and 15 genes.

1. formamidase, EC 3.5.1.49
   Formamide + Water → Formate + Ammonium  (cytosol)

2. Formate Dehydrogenase, EC 1.2.1.2
   Formate + Nicotinamide adenine dinucleotide → Carbon dioxide + Nicotinamide adenine dinucleotide - reduced  (cytosol)
   Genes: Salmonellentericaenterica_010200013430 or Salmonellentericaenterica_010200018682 or Salmonellentericaenterica_010200018677 or Salmonellentericaenterica_010200018662

3. Glyoxylate synthase, reversible, EC 2.3.3.9
   Coenzyme A + proton + L-malate ⇌ Acetyl-CoA + glyoxylate + Water  (cytosol)
   Genes: 496064.4.5221_44.peg

4. glyoxalate carboligase, EC 4.1.1.47
   2 glyoxylate + proton → 2-Hydroxy-3-oxopropanoate + Carbon dioxide  (cytosol)
   Genes: Salmonellentericaenterica_010200002099

5. hydroxypyruvate isomerase, EC 5.3.1.22
   3-hydroxypyruvate ⇌ 2-Hydroxy-3-oxopropanoate  (cytosol)
   Genes: Salmonellentericaenterica_010200024309 or Salmonellentericaenterica_010200002094

6. tartronate semialdehyde reductase irreversible
   2-Hydroxy-3-oxopropanoate + proton + Nicotinamide adenine dinucleotide - reduced → D-glycerate + Nicotinamide adenine dinucleotide  (cytosol)
   Genes: Salmonellentericaenterica_010200006671 or Salmonellentericaenterica_010200002089

7. tartronate semialdehyde reductase, NADP, EC 1.1.1.60
   2-Hydroxy-3-oxopropanoate + proton + Nicotinamide adenine dinucleotide phosphate - reduced ⇌ D-glycerate + Nicotinamide adenine dinucleotide phosphate  (cytosol)
   Genes: Salmonellentericaenterica_010200002089 or Salmonellentericaenterica_010200006671

8. Glyoxylate Oxidase
   glyoxylate + Water + Nicotinamide adenine dinucleotide → 2 proton + Nicotinamide adenine dinucleotide - reduced + oxalate(2-)  (cytosol)
   Genes: Salmonellentericaenterica_010200008151

9. lacaldehyde reductase (S-propane-1,2-diol forming), EC 1.1.1.77
   proton + (S)-lactaldehyde + Nicotinamide adenine dinucleotide - reduced ⇌ (S)-propane-1,2-diol + Nicotinamide adenine dinucleotide  (cytosol)

10. Phosphoglycolate Phosphatase, EC 3.1.3.18
   2-phosphonatoglycolate(3-) + Water → glycolate + hydrogenphosphate  (cytosol)
   Genes: Salmonellentericaenterica_010200006041

11. L(+)-tartrate dehydratase, EC 4.2.1.32
   L-tartrate → Water + Oxaloacetate  (cytosol)
   Genes: Salmonellentericaenterica_010200011895 or (Salmonellentericaenterica_010200015886 or Salmonellentericaenterica_010200011900)

Genes: Salmonellentericaenterica_010200013430, Salmonellentericaenterica_010200018682, Salmonellentericaenterica_010200018677, Salmonellentericaenterica_010200018662, Salmonellentericaenterica_010200002099, Salmonellentericaenterica_010200008151, 496064.4.5221_44.peg, Salmonellentericaenterica_010200024309, Salmonellentericaenterica_010200002094, Salmonellentericaenterica_010200006041, Salmonellentericaenterica_010200011895, Salmonellentericaenterica_010200015886, Salmonellentericaenterica_010200011900, Salmonellentericaenterica_010200006671, Salmonellentericaenterica_010200002089